Nitrotoluene degradation in Yersinia pestis (strain D106004)
Subsystem of Path2Models BMID000000140870, a genome-scale metabolic model of Yersinia pestis (strain D106004). It holds 3 reactions and 1 gene.
The model assigns no subsystems; reactions are grouped by the KEGG pathway of their KEGG reaction, so a group may be only a fragment of its pathway. Arrows are two-way because the pipeline did not curate directions.

1. R08042, EC 1.-.-.-
   H2O + 2-hydroxylamino-4,6-dinitrotoluene + 2 NAD(+) <=> 2 H(+) + 2 NADH(2-) + 2,4,6-trinitrotoluene  (intracellular)
   Genes: YPD4_1471

2. R08017, EC 1.-.-.-
   2 H(+) + 2 NADH(2-) + 2,4,6-trinitrotoluene <=> 4-hydroxylamino-2,6-dinitrotoluene + H2O + 2 NAD(+)  (intracellular)
   Genes: YPD4_1471

3. R08014, EC 1.-.-.-, 1.7.1.-
   2 H(+) + 2,4,6-trinitrotoluene + 2 NADPH <=> 4-hydroxylamino-2,6-dinitrotoluene + H2O + 2 NADP(+)  (intracellular)
   Genes: YPD4_1471